AGORA2 Staphylococcus aureus subsp aureus 21342: Pentose and glucuronate interconversions
Organism: Staphylococcus aureus subsp aureus 21342
3 reactions and 3 genes.

reaction | equation | compartment | EC | gene rule | PMID
ABTOXy: L-arabinitol:NADP oxidoreductase | L-arabinitol + NADP+ <-> L-arabinose + H+ + NADPH | cytosol | 1.1.1.21 | SA21342_RS04520 or SA21342_RS06805 | -
RB5PE: L-ribulose-5-phosphate 3-epimerase | L-Ribulose 5-phosphate <-> L-Xylulose 5-phosphate | cytosol | 5.1.3.22, 5.-.-.- | 904772.3.2451_38.peg | -
UDPGDr: UDPglucoseNAD+ oxidoreductase | H2O + 2 NAD+ + UDPglucose <-> 3 H+ + 2 NADH + UDP-D-glucuronate | cytosol | 1.1.1.22 | - | -

Genes: SA21342_RS04520, SA21342_RS06805, 904772.3.2451_38.peg